FOLATE-SYN-GS1 in Nostoc punctiforme
Subsystem of Nostoc-punctiforme (paromita98/RECONSTRUCTION-OF-GENOME-SCALE-METABOLIC-MODEL), a genome-scale metabolic model of Nostoc punctiforme. It holds 21 reactions and 7 genes.

reaction | equation | compartment | EC | gene rule | PMID
rxn00299_c0: GTP 7,8-8,9-dihydrolase | H2O + GTP -> 2 H+ + Formate + 7,8-Dihydroneopterin 3'-triphosphate | cytosol | 3.5.4.16 | NC_010628_1_2093842_2093303 | -
rxn03419_c0: formamidopyrimidine nucleoside triphosphate amidohydrolase | H2O + Formamidopyrimidine nucleoside triphosphate <-> H+ + Formate + 2,5-Diaminopyrimidine nucleoside triphosphate | cytosol | 3.5.4.16 | NC_010628_1_2093842_2093303 | -
rxn03421_c0: 2,5-Diaminopyrimidine nucleoside triphosphate mutase | 2,5-Diaminopyrimidine nucleoside triphosphate <-> 2,5-Diamino-6-(5'-triphosphoryl-3',4'-trihydroxy-2'-oxopentyl)- amino-4-oxopyrimidine | cytosol | 3.5.4.16 | NC_010628_1_2093842_2093303 | -
rxn03174_c0: 2-Amino-4-hydroxy-6-(erythro-1,2,3-trihydroxypropyl) dihydropteridine triphosphate hydrolase | 2,5-Diamino-6-(5'-triphosphoryl-3',4'-trihydroxy-2'-oxopentyl)- amino-4-oxopyrimidine -> H2O + 7,8-Dihydroneopterin 3'-triphosphate | cytosol | 3.5.4.16 | NC_010628_1_2093842_2093303 | -
rxn03167_c0: 2-Amino-4-hydroxy-6-(erythro-1,2,3-trihydroxypropyl) dihydropteridine triphosphate phosphohydrolase (alkaline optimum) | 3 H2O + 7,8-Dihydroneopterin 3'-triphosphate -> 3 Phosphate + 2 H+ + Dihydroneopterin | cytosol | 3.1.3.1 | NC_010628_1_1111771_1112565 or NC_010628_1_1190062_1190964 or NC_010628_1_1496413_1494581 or NC_010628_1_1599687_1601207 or NC_010628_1_351137_349569 | -
rxn02504_c0: 2-amino-4-hydroxy-6-(D-erythro-1,2,3-trihydroxypropyl)-7,8-dihydropteridine glycolaldehyde-lyase | Dihydroneopterin -> Glycolaldehyde + 6-hydroxymethyl dihydropterin | cytosol | 4.1.2.25 | - | -
rxn02200_c0: 2-amino-4-hydroxy-6-hydroxymethyl-7,8-dihydropteridine:4-aminobenzoate 2-amino-4-hydroxydihydropteridine-6-methenyltransferase | ABEE + 6-hydroxymethyl dihydropterin -> H2O + Dihydropteroate | cytosol | 2.5.1.15 | - | -
rxn01603_c0: 7,8-dihydropteroate:L-glutamate ligase (ADP-forming) | ATP + L-Glutamate + Dihydropteroate -> Phosphate + H+ + ADP + Dihydrofolate | cytosol | 6.3.2.12 | NC_010628_1_6198262_6199539 | -
rxn00684_c0: 5,6,7,8-Tetrahydrofolate:NAD+ oxidoreductase | NAD + Tetrahydrofolate <-> H+ + NADH + Dihydrofolate | cytosol | 1.5.1.3, 1.5.1.4 | - | -
rxn00686_c0: 5,6,7,8-Tetrahydrofolate:NADP+ oxidoreductase | NADP + Tetrahydrofolate <-> H+ + NADPH + Dihydrofolate | cytosol | 1.5.1.3, 1.5.1.4 | - | -
rxn01601_c0: Dihydrofolate:NAD+ oxidoreductase | NAD + Dihydrofolate <-> H+ + NADH + Folate | cytosol | 1.5.1.3, 1.5.1.4 | - | -
rxn01602_c0: Dihydrofolate:NADP+ oxidoreductase | H+ + NADPH + Folate -> NADP + Dihydrofolate | cytosol | 1.5.1.3, 1.5.1.4 | - | -
rxn12649_c0: 5,6,7,8-tetrahydrofolate:NADP+ oxidoreductase | 2 H+ + 2 NADPH + Folate -> 2 NADP + Tetrahydrofolate | cytosol | 1.5.1.3, 1.5.1.4 | - | -
rxn14120_c0: 5,6,7,8-Tetrahydrofolate:NAD+ oxidoreductase | 2 H+ + 2 NADH + Folate -> 2 NAD + Tetrahydrofolate | cytosol | 1.5.1.3, 1.5.1.4 | - | -
rxn00302_c0: GTP 8,9-hydrolase | H2O + GTP -> H+ + Formamidopyrimidine nucleoside triphosphate | cytosol | 3.5.4.16 | NC_010628_1_2093842_2093303 | -
rxn00743_c0: Glycerone phosphate phosphohydrolase (alkaline optimum) | H2O + Glycerone-phosphate -> Phosphate + Glycerone | cytosol | 3.1.3.1 | NC_010628_1_1111771_1112565 or NC_010628_1_1190062_1190964 or NC_010628_1_1496413_1494581 or NC_010628_1_1599687_1601207 or NC_010628_1_351137_349569 | -
rxn01210_c0: 10-Formyltetrahydrofolate:L-glutamate ligase (ADP-forming) | ATP + L-Glutamate + 10-Formyltetrahydrofolate -> Phosphate + H+ + ADP + 10-Formyl-THF-L-glutamate | cytosol | 6.3.2.12 | NC_010628_1_6198262_6199539 | -
rxn01539_c0: thiamin monophosphate phosphohydrolase | H2O + Thiamine phosphate -> Phosphate + Thiamin | cytosol | 3.1.3.1 | NC_010628_1_1111771_1112565 or NC_010628_1_1190062_1190964 or NC_010628_1_1496413_1494581 or NC_010628_1_1599687_1601207 or NC_010628_1_351137_349569 | -
rxn02166_c0: 4-Nitrophenyl phosphate phosphohydrolase | H2O + 4-Nitrophenyl phosphate -> Phosphate + PNP | cytosol | 3.1.3.1 | NC_010628_1_1111771_1112565 or NC_010628_1_1190062_1190964 or NC_010628_1_1496413_1494581 or NC_010628_1_1599687_1601207 or NC_010628_1_351137_349569 | -
rxn02201_c0: 2-amino-4-hydroxy-6-hydroxymethyl-7,8-dihydropteridine-diphosphate:4-aminobenzoate 2-amino-4-hydroxydihydropteridine-6-methenyltransferase | ABEE + 2-Amino-4-hydroxy-6-hydroxymethyl-7-8-dihydropteridinediphosphate -> PPi + H+ + Dihydropteroate | cytosol | 2.5.1.15 | - | -
rxn25123_c0: alkaline phosphatase | H2O + ethylphosphate -> Phosphate + Ethanol | cytosol | 3.1.3.1 | NC_010628_1_1111771_1112565 or NC_010628_1_1190062_1190964 or NC_010628_1_1496413_1494581 or NC_010628_1_1599687_1601207 or NC_010628_1_351137_349569 | -